One subsystem of iRBC283 (SysBioengLab/IIQ3823-Optimization-of-Metabolic-Networks), a genome-scale metabolic model of an organism or community that the file does not name: 3 reactions and 2 genes.

1. Adenine phosphoribosyltransferase, EC 2.4.2.7, 2.4.2.8
   Adenine + 5-Phospho-alpha-D-ribose 1-diphosphate -> AMP C10H12N5O7P + Diphosphate  (cytosol)
   Genes: AprT_AT1

2. Guanine phosphoribosyltransferase, EC 2.4.2.22, 2.4.2.7, 2.4.2.8
   Guanine + 5-Phospho-alpha-D-ribose 1-diphosphate -> GMP C10H12N5O8P + Diphosphate  (cytosol)
   Genes: HprT1_AT1

3. Hypoxanthine phosphoribosyltransferase (Hypoxanthine), EC 2.4.2.8
   Hypoxanthine + 5-Phospho-alpha-D-ribose 1-diphosphate -> IMP C10H11N4O8P + Diphosphate  (cytosol)
   Genes: HprT1_AT1

Genes: AprT_AT1, HprT1_AT1

Subsystem: Salvage Pathway